Carotenoid metabolism in an organism or community that the file does not name
Subsystem of Model Exported from COBRA Toolbox (emilpaulitz/PCM), a genome-scale metabolic model of an organism or community that the file does not name. It holds 94 reactions and 13 genes.

1. geranylgeranyl-diphosphate:geranylgeranyl-diphosphate geranylgeranyltransferase (prephytoene-diphosphate-forming); 2.5.2.32 (R02065), EC 2.5.1.32, 2.5.1.148
   2 Geranylgeranyl_diphosphate => Diphosphate, Pyrophosphate + Prephytoene diphosphate  (chloroplast)
   Genes: ATTsu_0_5G24980

2. geranylgeranyl-diphosphate:geranylgeranyl-diphosphate geranylgeranyltransferase (prephytoene-diphosphate-forming); 2.5.2.32 (reversible) (R02065_REV), EC 2.5.1.32, 2.5.1.148
   Diphosphate, Pyrophosphate + Prephytoene diphosphate => 2 Geranylgeranyl_diphosphate  (chloroplast)
   Genes: ATTsu_0_5G24980

3. prephytoene diphosphate:geranylgeranyl-diphosphate geranylgeranyltransferase; 2.5.2.32 (reversible) (R04218_REV)
   Diphosphate, Pyrophosphate + 15-cis-Phytoene => Prephytoene diphosphate  (chloroplast)
   Genes: ATTsu_0_5G24980

4. prephytoene diphosphate:geranylgeranyl-diphosphate geranylgeranyltransferase; 2.5.2.32 (R04218)
   Prephytoene diphosphate => Diphosphate, Pyrophosphate + 15-cis-Phytoene  (chloroplast)
   Genes: ATTsu_0_5G24980

5. prephytoene diphosphate:geranylgeranyl-diphosphate geranylgeranyltransferase; 2.5.2.32 (reversible) (R07270_REV), EC 2.5.1.32
   Diphosphate, Pyrophosphate + all-trans-Phytoene => Prephytoene diphosphate  (chloroplast)
   Genes: ATTsu_0_5G24980

6. prephytoene diphosphate:geranylgeranyl-diphosphate geranylgeranyltransferase; 2.5.2.32 (R07270), EC 2.5.1.32
   Prephytoene diphosphate => Diphosphate, Pyrophosphate + all-trans-Phytoene  (chloroplast)
   Genes: ATTsu_0_5G24980

7. 15-cis-phytoene:plastoquinone oxidoreductase (R04786), EC 1.3.5.5
   all-trans-Phytoene + Nicotinamide adenine dinucleotide => Nicotinamide adenine dinucleotide - reduced + H+, proton + all-trans-Phytofluene  (chloroplast)
   Genes: ATTsu_0_4G21430

8. 15-cis-phytoene:plastoquinone oxidoreductase (reversible) (R04786_REV), EC 1.3.5.5
   Nicotinamide adenine dinucleotide - reduced + H+, proton + all-trans-Phytofluene => all-trans-Phytoene + Nicotinamide adenine dinucleotide  (chloroplast)
   Genes: ATTsu_0_4G21430

9. 15-cis-phytoene:acceptor oxidoreductase (reversible) (R04787_REV), EC 1.3.5.5, 1.3.99.30
   Nicotinamide adenine dinucleotide - reduced + H+, proton + all-trans-zeta-Carotene => all-trans-Phytofluene + Nicotinamide adenine dinucleotide  (chloroplast)
   Genes: ATTsu_0_4G21430

10. 15-cis-phytoene:acceptor oxidoreductase (R04787), EC 1.3.5.5, 1.3.99.30
   all-trans-Phytofluene + Nicotinamide adenine dinucleotide => Nicotinamide adenine dinucleotide - reduced + H+, proton + all-trans-zeta-Carotene  (chloroplast)
   Genes: ATTsu_0_4G21430

11. zeta-Carotene, hydrogen-donor:oxygen oxidoreductase (R04798), EC 1.3.5.6, 1.3.99.30
   Nicotinamide adenine dinucleotide - reduced + O2, oxygen + H+, proton + all-trans-zeta-Carotene => 2 H2O, water + all-trans-Neurosporene + Nicotinamide adenine dinucleotide  (chloroplast)
   Genes: ATTsu_0_3G14030

12. zeta-Carotene, hydrogen-donor:oxygen oxidoreductase (reversible) (R04798_REV), EC 1.3.5.6, 1.3.99.30
   2 H2O, water + all-trans-Neurosporene + Nicotinamide adenine dinucleotide => Nicotinamide adenine dinucleotide - reduced + O2, oxygen + H+, proton + all-trans-zeta-Carotene  (chloroplast)
   Genes: ATTsu_0_3G14030

13. Neurosporene, hydrogen-donor:oxygen oxidoreductase (R04800), EC 1.3.5.6, 1.3.99.30
   Nicotinamide adenine dinucleotide - reduced + O2, oxygen + H+, proton + all-trans-Neurosporene => 2 H2O, water + Lycopene + Nicotinamide adenine dinucleotide  (chloroplast)
   Genes: ATTsu_0_3G14030

14. Neurosporene, hydrogen-donor:oxygen oxidoreductase (reversible) (R04800_REV), EC 1.3.5.6, 1.3.99.30
   2 H2O, water + Lycopene + Nicotinamide adenine dinucleotide => Nicotinamide adenine dinucleotide - reduced + O2, oxygen + H+, proton + all-trans-Neurosporene  (chloroplast)
   Genes: ATTsu_0_3G14030

15. zeaxanthin,NADH:oxygen oxidoreductase (R06946), EC 1.14.15.21
   O2, oxygen + 2 H+, proton + 2 Reduced ferredoxin + Zeaxanthin => H2O, water + 2 Oxidized ferredoxin + Antheraxanthin  (chloroplast)
   Genes: ATTsu_0_5G65880

16. alpha-carotene,reduced ferredoxin [iron-sulfur] cluster:oxygen 3-oxidoreductase (reversible) (R07530_REV_EXP_1), EC 1.14.15.24
   H2O, water + 2 Oxidized ferredoxin + Zeinoxanthin => O2, oxygen + 2 H+, proton + 2 Reduced ferredoxin + alpha-Carotene  (chloroplast)
   Genes: ATTsu_0_4G32830

17. zeaxanthin,NADH:oxygen oxidoreductase (R06947), EC 1.14.15.21
   O2, oxygen + 2 H+, proton + 2 Reduced ferredoxin + Antheraxanthin => H2O, water + 2 Oxidized ferredoxin + Violaxanthin  (chloroplast)
   Genes: ATTsu_0_5G65880

18. alpha-carotene,reduced ferredoxin [iron-sulfur] cluster:oxygen 3-oxidoreductase (reversible) (R07530_REV_EXP_2), EC 1.14.15.24
   H2O, water + 2 Oxidized ferredoxin + Zeinoxanthin => O2, oxygen + 2 H+, proton + 2 Reduced ferredoxin + alpha-Carotene  (chloroplast)
   Genes: ATTsu_0_5G51550

19. 9-cis-Violaxanthin:9-cis-epoxycarotenoid dioxygenase (R06953_EXP_1)
   O2, oxygen + 9-cis-Violaxanthin => Xanthoxin + C25-Epoxy-apo-aldehyde  (chloroplast)
   Genes: ATTsu_0_1G70600

20. 9-cis-Violaxanthin:9-cis-epoxycarotenoid dioxygenase (reversible) (R06953_REV_EXP_1)
   Xanthoxin + C25-Epoxy-apo-aldehyde => O2, oxygen + 9-cis-Violaxanthin  (chloroplast)
   Genes: ATTsu_0_1G70600

21. 9-cis-Violaxanthin:9-cis-epoxycarotenoid dioxygenase (R06953_EXP_2)
   O2, oxygen + 9-cis-Violaxanthin => Xanthoxin + C25-Epoxy-apo-aldehyde  (chloroplast)
   Genes: ATTsu_0_3G23560

22. 9-cis-Violaxanthin:9-cis-epoxycarotenoid dioxygenase (reversible) (R06953_REV_EXP_2)
   Xanthoxin + C25-Epoxy-apo-aldehyde => O2, oxygen + 9-cis-Violaxanthin  (chloroplast)
   Genes: ATTsu_0_3G23560

23. 9-cis-Violaxanthin:9-cis-epoxycarotenoid dioxygenase (R06953_EXP_3)
   O2, oxygen + 9-cis-Violaxanthin => Xanthoxin + C25-Epoxy-apo-aldehyde  (chloroplast)
   Genes: ATTsu_0_4G25910

24. 9-cis-Violaxanthin:9-cis-epoxycarotenoid dioxygenase (reversible) (R06953_REV_EXP_3)
   Xanthoxin + C25-Epoxy-apo-aldehyde => O2, oxygen + 9-cis-Violaxanthin  (chloroplast)
   Genes: ATTsu_0_4G25910

25. alpha-carotene,reduced ferredoxin [iron-sulfur] cluster:oxygen 3-oxidoreductase (R07530_EXP_1), EC 1.14.15.24
   O2, oxygen + 2 H+, proton + 2 Reduced ferredoxin + alpha-Carotene => H2O, water + 2 Oxidized ferredoxin + Zeinoxanthin  (chloroplast)
   Genes: ATTsu_0_4G32830

26. zeinoxanthin,[reduced NADPH---hemoprotein reductase]:oxygen oxidoreductase (3-hydroxylating) (reversible) (R07531_REV), EC 1.14.14.158
   H2O, water + [Oxidized NADPH---hemoprotein reductase] + Lutein => O2, oxygen + H+, proton + [Reduced NADPH---hemoprotein reductase] + Zeinoxanthin  (chloroplast)
   Genes: ATTsu_0_3G48790

27. alpha-carotene,reduced ferredoxin [iron-sulfur] cluster:oxygen 3-oxidoreductase (R07530_EXP_2), EC 1.14.15.24
   O2, oxygen + 2 H+, proton + 2 Reduced ferredoxin + alpha-Carotene => H2O, water + 2 Oxidized ferredoxin + Zeinoxanthin  (chloroplast)
   Genes: ATTsu_0_5G51550

28. echinenone,reduced ferredoxin [iron-sulfur] cluster:oxygen 3-oxidoreductase (reversible) (R07561_REV_EXP_1), EC 1.14.15.24
   H2O, water + 2 Oxidized ferredoxin + 3'-Hydroxyechinenone => O2, oxygen + 2 H+, proton + 2 Reduced ferredoxin + Echinenone  (chloroplast)
   Genes: ATTsu_0_4G32830

29. zeinoxanthin,[reduced NADPH---hemoprotein reductase]:oxygen oxidoreductase (3-hydroxylating) (R07531), EC 1.14.14.158
   O2, oxygen + H+, proton + [Reduced NADPH---hemoprotein reductase] + Zeinoxanthin => H2O, water + [Oxidized NADPH---hemoprotein reductase] + Lutein  (chloroplast)
   Genes: ATTsu_0_3G48790

30. echinenone,reduced ferredoxin [iron-sulfur] cluster:oxygen 3-oxidoreductase (reversible) (R07561_REV_EXP_2), EC 1.14.15.24
   H2O, water + 2 Oxidized ferredoxin + 3'-Hydroxyechinenone => O2, oxygen + 2 H+, proton + 2 Reduced ferredoxin + Echinenone  (chloroplast)
   Genes: ATTsu_0_5G51550

31. beta-carotene,reduced ferredoxin [iron-sulfur] cluster:oxygen 3-oxidoreductase (R07558_EXP_1), EC 1.14.15.24
   O2, oxygen + 2 H+, proton + 2 Reduced ferredoxin + beta-Carotene => H2O, water + 2 Oxidized ferredoxin + beta-Cryptoxanthin  (chloroplast)
   Genes: ATTsu_0_4G32830

32. echinenone,reduced ferredoxin [iron-sulfur] cluster:oxygen 3-oxidoreductase (reversible) (R07562_REV_EXP_1), EC 1.14.15.24
   H2O, water + 2 Oxidized ferredoxin + 3-Hydroxyechinenone => O2, oxygen + 2 H+, proton + 2 Reduced ferredoxin + Echinenone  (chloroplast)
   Genes: ATTsu_0_4G32830

33. beta-carotene,reduced ferredoxin [iron-sulfur] cluster:oxygen 3-oxidoreductase (R07558_EXP_2), EC 1.14.15.24
   O2, oxygen + 2 H+, proton + 2 Reduced ferredoxin + beta-Carotene => H2O, water + 2 Oxidized ferredoxin + beta-Cryptoxanthin  (chloroplast)
   Genes: ATTsu_0_5G51550

34. echinenone,reduced ferredoxin [iron-sulfur] cluster:oxygen 3-oxidoreductase (reversible) (R07562_REV_EXP_2), EC 1.14.15.24
   H2O, water + 2 Oxidized ferredoxin + 3-Hydroxyechinenone => O2, oxygen + 2 H+, proton + 2 Reduced ferredoxin + Echinenone  (chloroplast)
   Genes: ATTsu_0_5G51550

35. beta-cryptoxanthin,reduced ferredoxin [iron-sulfur] cluster:oxygen 3-oxidoreductase (R07559_EXP_1), EC 1.14.15.24
   O2, oxygen + 2 H+, proton + 2 Reduced ferredoxin + beta-Cryptoxanthin => H2O, water + 2 Oxidized ferredoxin + Zeaxanthin  (chloroplast)
   Genes: ATTsu_0_4G32830

36. canthaxanthin,reduced ferredoxin [iron-sulfur] cluster:oxygen 3-oxidoreductase (reversible) (R07568_REV_EXP_1)
   H2O, water + 2 Oxidized ferredoxin + Phoenicoxanthin => O2, oxygen + 2 H+, proton + 2 Reduced ferredoxin + Canthaxanthin  (chloroplast)
   Genes: ATTsu_0_4G32830

37. beta-cryptoxanthin,reduced ferredoxin [iron-sulfur] cluster:oxygen 3-oxidoreductase (R07559_EXP_2), EC 1.14.15.24
   O2, oxygen + 2 H+, proton + 2 Reduced ferredoxin + beta-Cryptoxanthin => H2O, water + 2 Oxidized ferredoxin + Zeaxanthin  (chloroplast)
   Genes: ATTsu_0_5G51550

38. canthaxanthin,reduced ferredoxin [iron-sulfur] cluster:oxygen 3-oxidoreductase (reversible) (R07568_REV_EXP_2)
   H2O, water + 2 Oxidized ferredoxin + Phoenicoxanthin => O2, oxygen + 2 H+, proton + 2 Reduced ferredoxin + Canthaxanthin  (chloroplast)
   Genes: ATTsu_0_5G51550

39. echinenone,reduced ferredoxin [iron-sulfur] cluster:oxygen 3-oxidoreductase (R07561_EXP_1), EC 1.14.15.24
   O2, oxygen + 2 H+, proton + 2 Reduced ferredoxin + Echinenone => H2O, water + 2 Oxidized ferredoxin + 3'-Hydroxyechinenone  (chloroplast)
   Genes: ATTsu_0_4G32830

40. 3'-hydroxyechinenone,reduced ferredoxin [iron-sulfur] cluster:oxygen 3-oxidoreductase (reversible) (R07569_REV_EXP_1), EC 1.14.15.24
   H2O, water + 2 Oxidized ferredoxin + Adonixanthin => O2, oxygen + 2 H+, proton + 2 Reduced ferredoxin + 3'-Hydroxyechinenone  (chloroplast)
   Genes: ATTsu_0_4G32830

41. echinenone,reduced ferredoxin [iron-sulfur] cluster:oxygen 3-oxidoreductase (R07561_EXP_2), EC 1.14.15.24
   O2, oxygen + 2 H+, proton + 2 Reduced ferredoxin + Echinenone => H2O, water + 2 Oxidized ferredoxin + 3'-Hydroxyechinenone  (chloroplast)
   Genes: ATTsu_0_5G51550

42. 3'-hydroxyechinenone,reduced ferredoxin [iron-sulfur] cluster:oxygen 3-oxidoreductase (reversible) (R07569_REV_EXP_2), EC 1.14.15.24
   H2O, water + 2 Oxidized ferredoxin + Adonixanthin => O2, oxygen + 2 H+, proton + 2 Reduced ferredoxin + 3'-Hydroxyechinenone  (chloroplast)
   Genes: ATTsu_0_5G51550

43. echinenone,reduced ferredoxin [iron-sulfur] cluster:oxygen 3-oxidoreductase (R07562_EXP_1), EC 1.14.15.24
   O2, oxygen + 2 H+, proton + 2 Reduced ferredoxin + Echinenone => H2O, water + 2 Oxidized ferredoxin + 3-Hydroxyechinenone  (chloroplast)
   Genes: ATTsu_0_4G32830

44. 3-hydroxyechinenone,reduced ferredoxin [iron-sulfur] cluster:oxygen 3-oxidoreductase (reversible) (R07570_REV_EXP_1), EC 1.14.15.24
   H2O, water + 2 Oxidized ferredoxin + Adonixanthin => O2, oxygen + 2 H+, proton + 2 Reduced ferredoxin + 3-Hydroxyechinenone  (chloroplast)
   Genes: ATTsu_0_4G32830

45. echinenone,reduced ferredoxin [iron-sulfur] cluster:oxygen 3-oxidoreductase (R07562_EXP_2), EC 1.14.15.24
   O2, oxygen + 2 H+, proton + 2 Reduced ferredoxin + Echinenone => H2O, water + 2 Oxidized ferredoxin + 3-Hydroxyechinenone  (chloroplast)
   Genes: ATTsu_0_5G51550

46. 3-hydroxyechinenone,reduced ferredoxin [iron-sulfur] cluster:oxygen 3-oxidoreductase (reversible) (R07570_REV_EXP_2), EC 1.14.15.24
   H2O, water + 2 Oxidized ferredoxin + Adonixanthin => O2, oxygen + 2 H+, proton + 2 Reduced ferredoxin + 3-Hydroxyechinenone  (chloroplast)
   Genes: ATTsu_0_5G51550

47. canthaxanthin,reduced ferredoxin [iron-sulfur] cluster:oxygen 3-oxidoreductase (R07568_EXP_1)
   O2, oxygen + 2 H+, proton + 2 Reduced ferredoxin + Canthaxanthin => H2O, water + 2 Oxidized ferredoxin + Phoenicoxanthin  (chloroplast)
   Genes: ATTsu_0_4G32830

48. phoenicoxanthin,reduced ferredoxin [iron-sulfur] cluster:oxygen 3'-oxidoreductase (reversible) (R07572_REV_EXP_1)
   H2O, water + 2 Oxidized ferredoxin + Astaxanthin => O2, oxygen + 2 H+, proton + 2 Reduced ferredoxin + Phoenicoxanthin  (chloroplast)
   Genes: ATTsu_0_4G32830

49. canthaxanthin,reduced ferredoxin [iron-sulfur] cluster:oxygen 3-oxidoreductase (R07568_EXP_2)
   O2, oxygen + 2 H+, proton + 2 Reduced ferredoxin + Canthaxanthin => H2O, water + 2 Oxidized ferredoxin + Phoenicoxanthin  (chloroplast)
   Genes: ATTsu_0_5G51550

50. phoenicoxanthin,reduced ferredoxin [iron-sulfur] cluster:oxygen 3'-oxidoreductase (reversible) (R07572_REV_EXP_2)
   H2O, water + 2 Oxidized ferredoxin + Astaxanthin => O2, oxygen + 2 H+, proton + 2 Reduced ferredoxin + Phoenicoxanthin  (chloroplast)
   Genes: ATTsu_0_5G51550

51. 3'-hydroxyechinenone,reduced ferredoxin [iron-sulfur] cluster:oxygen 3-oxidoreductase (R07569_EXP_1), EC 1.14.15.24
   O2, oxygen + 2 H+, proton + 2 Reduced ferredoxin + 3'-Hydroxyechinenone => H2O, water + 2 Oxidized ferredoxin + Adonixanthin  (chloroplast)
   Genes: ATTsu_0_4G32830

52. alpha-carotene,[reduced NADPH---hemoprotein reductase]:oxygen oxidoreductase (3-hydroxylating) (reversible) (R07850_REV), EC 1.14.14.158
   H2O, water + [Oxidized NADPH---hemoprotein reductase] + alpha-Cryptoxanthin => O2, oxygen + H+, proton + [Reduced NADPH---hemoprotein reductase] + alpha-Carotene  (chloroplast)
   Genes: ATTsu_0_3G48790

53. 3'-hydroxyechinenone,reduced ferredoxin [iron-sulfur] cluster:oxygen 3-oxidoreductase (R07569_EXP_2), EC 1.14.15.24
   O2, oxygen + 2 H+, proton + 2 Reduced ferredoxin + 3'-Hydroxyechinenone => H2O, water + 2 Oxidized ferredoxin + Adonixanthin  (chloroplast)
   Genes: ATTsu_0_5G51550

54. alpha-cryptoxanthin,reduced ferredoxin [iron-sulfur] cluster:oxygen 3-oxidoreductase (reversible) (R07851_REV_EXP_1), EC 1.14.15.24
   H2O, water + 2 Oxidized ferredoxin + Lutein => O2, oxygen + 2 H+, proton + 2 Reduced ferredoxin + alpha-Cryptoxanthin  (chloroplast)
   Genes: ATTsu_0_4G32830

55. 3-hydroxyechinenone,reduced ferredoxin [iron-sulfur] cluster:oxygen 3-oxidoreductase (R07570_EXP_1), EC 1.14.15.24
   O2, oxygen + 2 H+, proton + 2 Reduced ferredoxin + 3-Hydroxyechinenone => H2O, water + 2 Oxidized ferredoxin + Adonixanthin  (chloroplast)
   Genes: ATTsu_0_4G32830

56. alpha-cryptoxanthin,reduced ferredoxin [iron-sulfur] cluster:oxygen 3-oxidoreductase (reversible) (R07851_REV_EXP_2), EC 1.14.15.24
   H2O, water + 2 Oxidized ferredoxin + Lutein => O2, oxygen + 2 H+, proton + 2 Reduced ferredoxin + alpha-Cryptoxanthin  (chloroplast)
   Genes: ATTsu_0_5G51550

57. 3-hydroxyechinenone,reduced ferredoxin [iron-sulfur] cluster:oxygen 3-oxidoreductase (R07570_EXP_2), EC 1.14.15.24
   O2, oxygen + 2 H+, proton + 2 Reduced ferredoxin + 3-Hydroxyechinenone => H2O, water + 2 Oxidized ferredoxin + Adonixanthin  (chloroplast)
   Genes: ATTsu_0_5G51550

58. phoenicoxanthin,reduced ferredoxin [iron-sulfur] cluster:oxygen 3'-oxidoreductase (R07572_EXP_1)
   O2, oxygen + 2 H+, proton + 2 Reduced ferredoxin + Phoenicoxanthin => H2O, water + 2 Oxidized ferredoxin + Astaxanthin  (chloroplast)
   Genes: ATTsu_0_4G32830

59. phoenicoxanthin,reduced ferredoxin [iron-sulfur] cluster:oxygen 3'-oxidoreductase (R07572_EXP_2)
   O2, oxygen + 2 H+, proton + 2 Reduced ferredoxin + Phoenicoxanthin => H2O, water + 2 Oxidized ferredoxin + Astaxanthin  (chloroplast)
   Genes: ATTsu_0_5G51550

60. alpha-carotene,[reduced NADPH---hemoprotein reductase]:oxygen oxidoreductase (3-hydroxylating) (R07850), EC 1.14.14.158
   O2, oxygen + H+, proton + [Reduced NADPH---hemoprotein reductase] + alpha-Carotene => H2O, water + [Oxidized NADPH---hemoprotein reductase] + alpha-Cryptoxanthin  (chloroplast)
   Genes: ATTsu_0_3G48790

61. cytochrome P-450 reductase (R08551), EC 1.6.2.4
   Nicotinamide adenine dinucleotide phosphate - reduced + [Oxidized NADPH---hemoprotein reductase] => Nicotinamide adenine dinucleotide phosphate + [Reduced NADPH---hemoprotein reductase]  (chloroplast)
   Note: Probably in the ER; noother way to reduce this compound was found

62. cytochrome P-450 reductase (reversible) (R08551_REV), EC 1.6.2.4
   Nicotinamide adenine dinucleotide phosphate + [Reduced NADPH---hemoprotein reductase] => Nicotinamide adenine dinucleotide phosphate - reduced + [Oxidized NADPH---hemoprotein reductase]  (chloroplast)
   Note: Probably in the ER; noother way to reduce this compound was found

63. alpha-cryptoxanthin,reduced ferredoxin [iron-sulfur] cluster:oxygen 3-oxidoreductase (R07851_EXP_1), EC 1.14.15.24
   O2, oxygen + 2 H+, proton + 2 Reduced ferredoxin + alpha-Cryptoxanthin => H2O, water + 2 Oxidized ferredoxin + Lutein  (chloroplast)
   Genes: ATTsu_0_4G32830

64. alpha-cryptoxanthin,reduced ferredoxin [iron-sulfur] cluster:oxygen 3-oxidoreductase (R07851_EXP_2), EC 1.14.15.24
   O2, oxygen + 2 H+, proton + 2 Reduced ferredoxin + alpha-Cryptoxanthin => H2O, water + 2 Oxidized ferredoxin + Lutein  (chloroplast)
   Genes: ATTsu_0_5G51550

65. 9-cis-epoxycarotenoid 11,12-dioxygenase (R09682_EXP_1)
   O2, oxygen + 9-cis-Epoxycarotenoid => Xanthoxin + 12'-apo-Carotenal  (chloroplast)
   Genes: ATTsu_0_1G70600

66. 9-cis-epoxycarotenoid 11,12-dioxygenase (reversible) (R09682_REV_EXP_1)
   Xanthoxin + 12'-apo-Carotenal => O2, oxygen + 9-cis-Epoxycarotenoid  (chloroplast)
   Genes: ATTsu_0_1G70600

67. 9-cis-epoxycarotenoid 11,12-dioxygenase (R09682_EXP_2)
   O2, oxygen + 9-cis-Epoxycarotenoid => Xanthoxin + 12'-apo-Carotenal  (chloroplast)
   Genes: ATTsu_0_3G23560

68. 9-cis-epoxycarotenoid 11,12-dioxygenase (reversible) (R09682_REV_EXP_2)
   Xanthoxin + 12'-apo-Carotenal => O2, oxygen + 9-cis-Epoxycarotenoid  (chloroplast)
   Genes: ATTsu_0_3G23560

69. 9-cis-epoxycarotenoid 11,12-dioxygenase (R09682_EXP_3)
   O2, oxygen + 9-cis-Epoxycarotenoid => Xanthoxin + 12'-apo-Carotenal  (chloroplast)
   Genes: ATTsu_0_4G25910

70. 9-cis-epoxycarotenoid 11,12-dioxygenase (reversible) (R09682_REV_EXP_3)
   Xanthoxin + 12'-apo-Carotenal => O2, oxygen + 9-cis-Epoxycarotenoid  (chloroplast)
   Genes: ATTsu_0_4G25910

71. beta-carotene,reduced ferredoxin [iron-sulfur] cluster:oxygen 3-oxidoreductase (R09747_EXP_1), EC 1.14.15.24
   2 O2, oxygen + 4 H+, proton + 4 Reduced ferredoxin + beta-Carotene => 2 H2O, water + 4 Oxidized ferredoxin + Zeaxanthin  (chloroplast)
   Genes: ATTsu_0_4G32830

72. zeaxanthin,NADH:oxygen oxidoreductase (R10070), EC 1.14.15.21
   2 O2, oxygen + 4 H+, proton + 4 Reduced ferredoxin + Zeaxanthin => 2 H2O, water + 4 Oxidized ferredoxin + Violaxanthin  (chloroplast)
   Genes: ATTsu_0_5G65880

73. violaxanthin:ascorbate oxidoreductase (R07178), EC 1.23.5.1
   Ascorbate + Violaxanthin => H2O, water + Dehydroascorbate + Antheraxanthin  (chloroplast)
   Genes: ATTsu_0_1G17390

74. antheraxanthin:ascorbate oxidoreductase (R07179), EC 1.23.5.1
   Ascorbate + Antheraxanthin => H2O, water + Dehydroascorbate + Zeaxanthin  (chloroplast)
   Genes: ATTsu_0_1G17390

75. beta-carotene,reduced ferredoxin [iron-sulfur] cluster:oxygen 3-oxidoreductase (R09747_EXP_2), EC 1.14.15.24
   2 O2, oxygen + 4 H+, proton + 4 Reduced ferredoxin + beta-Carotene => 2 H2O, water + 4 Oxidized ferredoxin + Zeaxanthin  (chloroplast)
   Genes: ATTsu_0_5G51550

76. carotenoid beta-end group lyase (decyclizing) (R05341), EC 5.5.1.19
   Lycopene => gamma-carotene  (chloroplast)

77. carotenoid beta-end group lyase (decyclizing) (R03824), EC 5.5.1.19
   gamma-carotene => beta-Carotene  (chloroplast)

78. carotenoid psi-end group lyase (decyclizing); 5.5.1.18 (R06963)
   Lycopene => delta-Carotene  (chloroplast)
   Genes: ATTsu_0_5G55840

79. carotenoid beta-end group lyase (decyclizing); 5.5.1.19 (R06962)
   delta-Carotene => alpha-Carotene  (chloroplast)

80. carotenoid psi-end group lyase (decyclizing); 5.5.1.18 (R07840)
   delta-Carotene => epsilon-Carotene  (chloroplast)
   Genes: ATTsu_0_5G55840

81. carotenoid psi-end group lyase (decyclizing); 5.5.1.18 (reversible) (R07840_REV)
   epsilon-Carotene => delta-Carotene  (chloroplast)
   Genes: ATTsu_0_5G55840

82. carotenoid psi-end group lyase (decyclizing); 5.5.1.18 (R06960)
   all-trans-Neurosporene => alpha-Zeacarotene  (chloroplast)
   Genes: ATTsu_0_5G55840

83. carotenoid psi-end group lyase (decyclizing); 5.5.1.18 (reversible) (R06960_REV)
   alpha-Zeacarotene => all-trans-Neurosporene  (chloroplast)
   Genes: ATTsu_0_5G55840

84. 15-cis-phytoene:plastoquinone oxidoreductase (R09652), EC 1.3.5.5
   15-cis-Phytoene + 2 Plastoquinone-9 => 2 Plastoquinol-9 + 9,15,9'-tricis-zeta-Carotene  (chloroplast)
   Genes: ATTsu_0_4G21430

85. 9,15,9'-tricis-zeta-carotene cis-trans-isomerase (R09655)
   9,15,9'-tricis-zeta-Carotene => 9,9'-dicis-zeta-Carotene  (chloroplast)
   Genes: ATTsu_0_1G19720

86. 9,9'-dicis-zeta-carotene:quinone oxidoreductase (R07511), EC 1.3.5.6
   2 Quinone + 9,9'-dicis-zeta-Carotene => 2 Hydroquinone + 7,9,7',9'-tetracis-Lycopene  (chloroplast)
   Genes: ATTsu_0_3G14030

87. 9,9'-dicis-zeta-carotene:quinone oxidoreductase (reversible) (R07511_REV), EC 1.3.5.6
   2 Hydroquinone + 7,9,7',9'-tetracis-Lycopene => 2 Quinone + 9,9'-dicis-zeta-Carotene  (chloroplast)
   Genes: ATTsu_0_3G14030

88. 9,9'-dicis-zeta-carotene:quinone oxidoreductase (R09656), EC 1.3.5.6
   Quinone + 9,9'-dicis-zeta-Carotene => Hydroquinone + 7,9,9'-tricis-Neurosporene  (chloroplast)
   Genes: ATTsu_0_3G14030

89. 9,9'-dicis-zeta-carotene:quinone oxidoreductase (reversible) (R09656_REV), EC 1.3.5.6
   Hydroquinone + 7,9,9'-tricis-Neurosporene => Quinone + 9,9'-dicis-zeta-Carotene  (chloroplast)
   Genes: ATTsu_0_3G14030

90. 7,9,9'-tricis-neurosporene:quinone oxidoreductase (R09658), EC 1.3.5.6
   Quinone + 7,9,9'-tricis-Neurosporene => Hydroquinone + 7,9,7',9'-tetracis-Lycopene  (chloroplast)
   Genes: ATTsu_0_3G14030

91. 7,9,9'-tricis-neurosporene:quinone oxidoreductase (reversible) (R09658_REV), EC 1.3.5.6
   Hydroquinone + 7,9,7',9'-tetracis-Lycopene => Quinone + 7,9,9'-tricis-Neurosporene  (chloroplast)
   Genes: ATTsu_0_3G14030

92. 9,15,9'-tricis-zeta-carotene cis-trans-isomerase (reversible) (R09655_REV)
   9,9'-dicis-zeta-Carotene => 9,15,9'-tricis-zeta-Carotene  (chloroplast)
   Genes: ATTsu_0_1G19720

93. 15-cis-phytoene:plastoquinone oxidoreductase (R09653), EC 1.3.5.5
   15-cis-Phytoene + Plastoquinone-9 => Plastoquinol-9 + 15,9'-dicis-Phytofluene  (chloroplast)
   Genes: ATTsu_0_4G21430

94. 15,9'-dicis-phytofluene:plastoquinone oxidoreductase (R09654), EC 1.3.5.5
   Plastoquinone-9 + 15,9'-dicis-Phytofluene => Plastoquinol-9 + 9,15,9'-tricis-zeta-Carotene  (chloroplast)
   Genes: ATTsu_0_4G21430

Genes: ATTsu_0_5G24980, ATTsu_0_4G21430, ATTsu_0_3G14030, ATTsu_0_5G65880, ATTsu_0_1G70600, ATTsu_0_3G23560, ATTsu_0_4G25910, ATTsu_0_5G55840, ATTsu_0_1G17390, ATTsu_0_4G32830, ATTsu_0_5G51550, ATTsu_0_3G48790, ATTsu_0_1G19720